Biotin metabolism in Lactobacillus reuteri (strain JCM 1112)
Subsystem of Path2Models BMID000000141335, a genome-scale metabolic model of Lactobacillus reuteri (strain JCM 1112). It holds 10 reactions and 6 genes.
The model assigns no subsystems; reactions are grouped by the KEGG pathway of their KEGG reaction, so a group may be only a fragment of its pathway. Arrows are two-way because the pipeline did not curate directions.

- H(+) + AMP + Holo-[carboxylase] ⇌ biotinyl-5'-AMP + Apo-[carboxylase] in the intracellular. Biotinyl-5'-AMP:apo-[carboxylase] ligase (AMP-forming) (EC 6.3.4.10, 6.3.4.11, 6.3.4.15, 6.3.4.9), encoded by LAR_0705.
- H(+) + ATP + biotin ⇌ diphosphate(3-) + biotinyl-5'-AMP in the intracellular. biotin:CoA ligase (AMP-forming) (EC 6.2.1.11, 6.3.4.10, 6.3.4.11, 6.3.4.15, 6.3.4.9), encoded by LAR_0705.
- H(+) + NADPH + 3-Ketoglutaryl-[acp] methyl ester ⇌ NADP(+) + 3-Hydroxyglutaryl-[acp] methyl ester in the intracellular. 3-hydroxyglutaryl-[acp]-methyl-ester:NADP+ oxidoreductase (EC 1.1.1.100), encoded by LAR_0924.
- H2O + Enoylglutaryl-[acp] methyl ester ⇌ 3-Hydroxyglutaryl-[acp] methyl ester in the intracellular. 3-hydroxyglutaryl-[acp]-methyl-ester hydro-lyase (EC 4.2.1.59), encoded by LAR_0921 or LAR_0929.
- H(+) + NADPH + Enoylglutaryl-[acp] methyl ester ⇌ NADP(+) + Glutaryl-[acp] methyl ester in the intracellular. glutaryl-[acp]-methyl-ester:NADP+ oxidoreductase (EC 1.3.1.10), encoded by LAR_0917.
- CO(2) + holo-[acyl-carrier protein] + 3-Ketopimeloyl-[acp] methyl ester ⇌ carboxyacetyl-[acyl-carrier protein] + Glutaryl-[acp] methyl ester in the intracellular. glutaryl-[acp]-methyl-ester:malonyl-[acyl-carrier protein] C-acyltransferase (decarboxylating) (EC 2.3.1.179, 2.3.1.41), encoded by LAR_0923.
- CO(2) + holo-[acyl-carrier protein] + 3-Ketoglutaryl-[acp] methyl ester ⇌ carboxyacetyl-[acyl-carrier protein] + Malonyl-[acp] methyl ester in the intracellular. malonyl-[acyl-carrier protein]-methyl-ester:malonyl-[acyl-carrier protein] C-acyltransferase (EC 2.3.1.179, 2.3.1.41), encoded by LAR_0923.
- H(+) + NADPH + 3-Ketopimeloyl-[acp] methyl ester ⇌ NADP(+) + 3-Hydroxypimeloyl-[acp] methyl ester in the intracellular. 3-hydroxypimeloyl-[acp]-methyl-ester:NADP+ oxidoreductase (EC 1.1.1.100), encoded by LAR_0924.
- H2O + Enoylpimeloyl-[acp] methyl ester ⇌ 3-Hydroxypimeloyl-[acp] methyl ester in the intracellular. 3-hydroxypimeloyl-[acp]-methyl-ester hydro-lyase (EC 4.2.1.59), encoded by LAR_0921 or LAR_0929.
- H(+) + NADPH + Enoylpimeloyl-[acp] methyl ester ⇌ Pimelyl-[acyl-carrier protein] methyl ester + NADP(+) in the intracellular. pimelyl-[acyl-carrier protein]-methyl-ester:NADP+ oxidoreductase (EC 1.3.1.10), encoded by LAR_0917.